Photobacterium profundum SS9 (ModelSEED/ProjectNotebooks): Thiamine metabolism
Organism: Photobacterium profundum SS9
7 reactions and 6 genes.
The model file names no subsystems; reactions are grouped by the subsystem or pathway that their identifiers have in BiGG, VMH, KEGG or MetaCyc, so a group may be only a fragment of its pathway.

- Thiamin + H2O <-> 4-Methyl-5--2-hydroxyethyl-thiazole + Toxopyrimidine + H+ in the cytosol. Thiamin hydrolase (EC 3.5.99.2), encoded by peg_739.
- Toxopyrimidine + ATP <-> ADP + 4-Amino-5-phosphomethyl-2-methylpyrimidine in the cytosol. ATP:4-amino-5-hydroxymethyl-2-methylpyrimidine 5-phosphotransferase (EC 2.7.1.49), encoded by peg_743.
- ATP + 4-Amino-5-phosphomethyl-2-methylpyrimidine <-> 4-Amino-2-methyl-5-diphosphomethylpyrimidine + ADP in the cytosol. ATP:4-amino-2-methyl-5-phosphomethylpyrimidine phosphotransferase (EC 2.7.4.7), encoded by peg_743.
- 4-Amino-2-methyl-5-diphosphomethylpyrimidine + 4-Methyl-5--2-phosphoethyl-thiazole + H+ <-> PPi + Thiamine phosphate in the cytosol. 2-Methyl-4-amino-5-hydroxymethylpyrimidine-diphosphate:4-methyl-5- (EC 2.5.1.3), encoded by peg_2324.
- ATP + Thiamine phosphate <-> ADP + TPP in the cytosol. ATP:thiamin-phosphate phosphotransferase (EC 2.7.4.16), encoded by peg_3028.
- 4-Methyl-5--2-hydroxyethyl-thiazole + ATP <-> 4-Methyl-5--2-phosphoethyl-thiazole + ADP in the cytosol. ATP:4-methyl-5-(2-hydroxyethyl)-thiazole 2-phosphotransferase (EC 2.7.1.50), encoded by peg_4598.
- Glyceraldehyde3-phosphate + H+ + Pyruvate -> 1-deoxy-D-xylulose5-phosphate + CO2 in the cytosol. 1-Deoxy-D-xylulose-5-phosphate pyruvate-lyase (carboxylating) (EC 2.2.1.7), encoded by peg_3032.